Reactions with no subsystem in Salmonella enterica subsp enterica serovar Heidelberg str CFSAN00325
Subsystem of AGORA2 Salmonella enterica subsp enterica serovar Heidelberg str CFSAN00325, a genome-scale metabolic model of Salmonella enterica subsp enterica serovar Heidelberg str CFSAN00325, version 2.01. It holds 31 reactions and 19 genes.

reaction | equation | compartment | EC | gene rule | PMID
ATP synthase (four protons for one ATP), periplasmatic | ADP [cytosol] + 4 H+ [periplasm] + phosphate [cytosol] -> ATP [cytosol] + H2O [cytosol] + 3 H+ [cytosol] | several | - | - | -
cytochrome oxidase bd (ubiquinol-8: 2 protons), periplasmatic | 2 H+ [cytosol] + 0.5 O2 [cytosol] + Ubiquinol-8 [cytosol] -> H2O [cytosol] + 2 H+ [periplasm] + Ubiquinone-8 [cytosol] | several | - | - | -
formate dehydrogenase (quinone-8: 2 protons), periplasmatic | Formate [cytosol] + 3 H+ [cytosol] + Ubiquinone-8 [cytosol] -> CO2 [cytosol] + 2 H+ [periplasm] + Ubiquinol-8 [cytosol] | several | - | - | -
frdo | Reduced ferredoxin + NADP+ -> Oxidized ferredoxin + H+ + NADPH | cytosol | 1.18.1.2 | CFSAN00325_RS35745 | -
hydrogenase (ubiquinone-8: 2 protons), periplasmatic | Hydrogen [cytosol] + 2 H+ [cytosol] + Ubiquinone-8 [cytosol] -> 2 H+ [periplasm] + Ubiquinol-8 [cytosol] | several | - | - | -
NADH dehydrogenase (ubiquinone-8 ) | H+ + NADH + Ubiquinone-8 -> NAD+ + Ubiquinol-8 | cytosol | 1.6.5.3 | CFSAN00325_RS26110 | -
NADH dehydrogenase (ubiquinone-8 & 3.5 protons), periplasmatic | 4.5 H+ [cytosol] + NADH [cytosol] + Ubiquinone-8 [cytosol] -> 3.5 H+ [periplasm] + NAD+ [cytosol] + Ubiquinol-8 [cytosol] | several | - | - | -
Nitrate reductase (Ubiquinol-8), periplasmatic | 2 H+ [cytosol] + Nitrate [cytosol] + Ubiquinol-8 [cytosol] -> H2O [cytosol] + 2 H+ [periplasm] + Nitrite [cytosol] + Ubiquinone-8 [cytosol] | several | - | - | -
nitrite Reductase (NADH) | 5 H+ + 3 NADH + Nitrite -> 2 H2O + 3 NAD+ + Ammonium | cytosol | 1.7.1.15 | 1182167.3.2360_51.peg or 1182167.3.2361_50.peg | -
Nitrite reductase (NADP) | 5 H+ + 3 NADPH + Nitrite -> 2 H2O + 3 NADP+ + Ammonium | cytosol | 1.7.1.4 | 1182167.3.2360_51.peg or 1182167.3.2361_50.peg | -
Cytochrome c nitrite reductase | 6 Ferricytochrome c + 2 H2O + Ammonium <-> 6 Ferrocytochrome C + 8 H+ + Nitrite | cytosol | 1.7.2.2 | CFSAN00325_RS40850 | -
Respiratory nitrate reductase, periplasmic (Ubiquinol), periplasmatic | Nitrate [periplasm] + Ubiquinol-8 [cytosol] -> H2O [periplasm] + Nitrite [periplasm] + Ubiquinone-8 [cytosol] | several | - | - | -
Ammonia-forming cytochrome c nitrite reductase, periplasmic (Menaquinol), periplasmatic | 2 H+ [periplasm] + 3 Menaquinol 8 [cytosol] + Nitrite [periplasm] -> 2 H2O [periplasm] + 3 Menaquinone 8 [cytosol] + Ammonium [periplasm] | several | - | - | -
Hydrogenase (menaquinone8: 2 protons), periplasmatic | Hydrogen [cytosol] + 2 H+ [cytosol] + Menaquinone 8 [cytosol] -> 2 H+ [periplasm] + Menaquinol 8 [cytosol] | several | - | - | -
Cytochrome oxidase, proton pump (Menaquinol), periplasmatic | 4 H+ [cytosol] + Menaquinol 8 [cytosol] + 0.5 O2 [cytosol] -> H2O [cytosol] + 4 H+ [periplasm] + Menaquinone 8 [cytosol] | several | - | - | -
NADH dehydrogenase (menaquinone-8 & 0 protons) | H+ + Menaquinone 8 + NADH -> Menaquinol 8 + NAD+ | cytosol | 1.6.5.3 | CFSAN00325_RS26110 | -
cytochrome oxidase bd (menaquinol-8: 2 protons), periplasmatic | 2 H+ [cytosol] + Menaquinol 8 [cytosol] + 0.5 O2 [cytosol] -> H2O [cytosol] + 2 H+ [periplasm] + Menaquinone 8 [cytosol] | several | - | - | -
bio1 | 0.0030965 10-Formyltetrahydrofolate + 0.0030965 2-Demethylmenaquinone 8 + 0.0030965 5-Methyltetrahydrofolate + 0.0030965 acyl carrier protein + 0.025011 Peptidoglycan polymer (n subunits) + 0.0030965 Adenosylcobalamin + 0.42793 L-alanine + 0.0030965 S-Adenosyl-L-methionine + 0.2467 L-arginine + 0.20083 L-asparagine + 0.20083 L-aspartate + 40.1102 ATP + 0.0030965 calcium(2+) + 0.0030965 Chloride + 0.010648 cardiolipin (tetraoctadecanoyl, n-C18:0) + 0.010648 cardiolipin (14-methyl-hexadecanoyl, anteiso-C17) + 0.010648 cardiolipin (15-methyl-hexadecanoyl, iso-C17) + 0.0030965 CoA + 0.0030965 Co2+ + 0.025011 core oligosaccharide lipid A + 0.084104 CTP + 0.0030965 Cu2+ + 0.076147 L-cysteine + 0.015348 dATP + 0.016693 dCTP + 0.016693 dGTP + DNA replication + 0.02504 dTDP-L-rhamnose + 0.015348 dTTP + 0.0030965 FAD + 0.0030965 Fe2+ + 0.0030965 Fe3+ + 0.21909 L-glutamine + 0.21909 L-glutamate + 0.50987 Glycine + 0.0030965 Reduced glutathione + 0.13541 GTP + 35.5403 H2O + 0.079264 L-histidine + 0.2418 L-isoleucine + 0.0030965 potassium + 0.02504 KDO(2)-lipid IV(A) with laurate + 0.37539 L-leucine + 0.28544 L-lysine + 0.1278 L-methionine + 0.0030965 magnesium + 0.0030965 Mn2+ + 0.0030965 Menaquinone 8 + 0.0030965 NAD+ + 0.0030965 NADP+ + 0.010648 phosphatidylethanolamine (dioctadecanoyl, n-C18:0) + 0.010648 Phosphatidylethanolamine (14-methyl-hexadecanoyl, anteiso-C17) + 0.010648 Phosphatidylethanolamine (15-methyl-hexadecanoyl, iso-C17) + 0.010648 Phosphatidylglycerol (dioctadecanoyl, n-C18:0) + 0.010648 Phosphatidylglycerol (14-methyl-hexadecanoyl, anteiso-C17) + 0.010648 Phosphatidylglycerol (15-methyl-hexadecanoyl, iso-C17) + 0.15452 L-phenylalanine + 0.0030965 Protoheme + 0.18435 L-proline + Protein biosynthesis + 0.0030965 Putrescine + 0.0030965 Pyridoxal 5-phosphate + 0.0030965 Ubiquinone-8 + 0.0030965 Riboflavin + RNA transcription + 0.17946 L-serine + 0.0030965 Siroheme + 0.0030965 sulfate + 0.0030965 Spermidine + 0.0030965 5,6,7,8-Tetrahydrofolate + 0.0030965 Thiamine diphosphate + 0.21107 L-threonine + 0.047202 L-tryptophan + 0.12068 L-tyrosine + 0.025011 Undecaprenyl diphosphate + 0.090832 UTP + 0.35223 L-valine + 0.0030965 Zinc -> 0.025011 Peptidoglycan polymer (n-1 subunits) + 40 ADP + 0.0030965 apoprotein + Produced biomass + 0.0030965 Cobinamide + 0.0030965 5,6-Dimethylbenzimidazole + 40 H+ + 39.9969 phosphate + 0.4846 Diphosphate | cytosol | - | - | -
Dimethyl sulfoxide reductase (Menaquinol 8) | Dimethyl sulfoxide + Menaquinol 8 -> Dimethyl sulfide + H2O + Menaquinone 8 | cytosol | 1.8.5.3 | (CFSAN00325_RS38940 or CFSAN00325_RS40705 or CFSAN00325_RS39965) and (CFSAN00325_RS39955 or CFSAN00325_RS38930 or CFSAN00325_RS40695) and (CFSAN00325_RS40700 or CFSAN00325_RS39960) | -
Dimethyl sulfoxide reductase (Menaquinol), periplasmatic | Dimethyl sulfoxide [periplasm] + Menaquinol 8 [cytosol] -> Dimethyl sulfide [periplasm] + H2O [periplasm] + Menaquinone 8 [cytosol] | several | - | - | -
Nitrate reductase (Menaquinol-8), periplasmatic | 2 H+ [cytosol] + Menaquinol 8 [cytosol] + Nitrate [cytosol] -> H2O [cytosol] + 2 H+ [periplasm] + Menaquinone 8 [cytosol] + Nitrite [cytosol] | several | - | - | -
Respiratory nitrate reductase, periplasmic (Menaquinol), periplasmatic | Menaquinol 8 [cytosol] + Nitrate [periplasm] -> H2O [periplasm] + Menaquinone 8 [cytosol] + Nitrite [periplasm] | several | - | - | -
Ammonia-forming cytochrome c nitrite reductase, periplasmic (Ubiquinol), periplasmatic | 2 H+ [periplasm] + Nitrite [periplasm] + 3 Ubiquinol-8 [cytosol] -> 2 H2O [periplasm] + Ammonium [periplasm] + 3 Ubiquinone-8 [cytosol] | several | - | - | -
Trimethylamine N-oxide reductase (menaquinol 8) | H+ + Menaquinol 8 + Trimethylamine N-oxide -> H2O + Menaquinone 8 + trimethylamine | cytosol | 1.6.6.9 | (CFSAN00325_RS39955 or CFSAN00325_RS38930 or CFSAN00325_RS40695) and (CFSAN00325_RS40700 or CFSAN00325_RS39960) and (CFSAN00325_RS39965 or CFSAN00325_RS40705 or CFSAN00325_RS38940) | -
Trimethylamine N-oxide reductase menaquinol 8 (extracellular) irreversible, periplasmatic | H+ [periplasm] + Menaquinol 8 [cytosol] + Trimethylamine N-oxide [periplasm] -> H2O [periplasm] + Menaquinone 8 [cytosol] + trimethylamine [periplasm] | several | - | - | -
Trimethylamine N-oxide reductase demethylmenaquinol 8 (extracellular), periplasmatic | 2-Demethylmenaquinol 8 [cytosol] + H+ [periplasm] + Trimethylamine N-oxide [periplasm] <-> 2-Demethylmenaquinone 8 [cytosol] + H2O [periplasm] + trimethylamine [periplasm] | several | - | - | -
Hydrogenase (Demethylmenaquinone-8: 2 protons) | 2-Demethylmenaquinone 8 + Hydrogen -> 2-Demethylmenaquinol 8 | cytosol | 1.12.99.6 | (CFSAN00325_RS42880 or CFSAN00325_RS28845 or CFSAN00325_RS32280) and (CFSAN00325_RS28850 or CFSAN00325_RS42865 or CFSAN00325_RS32275) | -
Dimethyl sulfoxide reductase (Demethylmenaquinol 8) | 2-Demethylmenaquinol 8 + Dimethyl sulfoxide -> 2-Demethylmenaquinone 8 + Dimethyl sulfide + H2O | cytosol | 1.8.5.3 | (CFSAN00325_RS39965 or CFSAN00325_RS40705 or CFSAN00325_RS38940) and (CFSAN00325_RS40700 or CFSAN00325_RS39960) and (CFSAN00325_RS38930 or CFSAN00325_RS39955 or CFSAN00325_RS40695) | -
NADH dehydrogenase (demethylmenaquinone-8 & 0 protons) | 2-Demethylmenaquinone 8 + H+ + NADH -> 2-Demethylmenaquinol 8 + NAD+ | cytosol | 1.6.5.3 | CFSAN00325_RS26110 | -
Dimethyl sulfoxide reductase (2-demethylmenaquinone), periplasmatic | 2-Demethylmenaquinol 8 [cytosol] + Dimethyl sulfoxide [periplasm] -> 2-Demethylmenaquinone 8 [cytosol] + Dimethyl sulfide [periplasm] + H2O [periplasm] | several | - | - | -
Trimethylamine N-oxide reductase (demethylmenaquinol 8) | 2-Demethylmenaquinol 8 + H+ + Trimethylamine N-oxide -> 2-Demethylmenaquinone 8 + H2O + trimethylamine | cytosol | 1.6.6.9 | (CFSAN00325_RS39965 or CFSAN00325_RS38940 or CFSAN00325_RS40705) and (CFSAN00325_RS39960 or CFSAN00325_RS40700) and (CFSAN00325_RS40695 or CFSAN00325_RS39955 or CFSAN00325_RS38930) | -